Cardiolipin Biosynthesis CL(16:1(11Z)/20:1(13Z)/16:1(9Z)/20:1(11Z)) (SMP0011926, PW012784)

Organism: Saccharomyces cerevisiae
Category: Metabolic

Description
The biosynthesis of cardiolipin (CL) begins in the endoplasmic reticulum. Glycerone phosphate interacts with an NADPH resulting in the release of NADP and glycerol 3-phosphate. Glycerol 3-phosphate reacts with glycerol-3-phosphate O-acyltransferase resulting in the release of 1-acyl-sn-glycerol 3-phosphate (lysophosphatidic acid or LysoPA). The resulting compound reacts with an acyl-CoA via lysophosphatidate acyltransferase, resulting in the release of a phosphatidic acid (PA or 1,2-diacyl-sn-glycerol 3-phosphate). Phosphatidic acid is transported to the mitochondrial outer membrane. Once in, it gets transported into the mitochondrial inner membrane. The phosphatidic acid reacts with cytidine triphosphate through a phosphatidate cytidyltransferase resulting in the release of a CDP-diacylglycerol (CDP-DG). The resulting compound reacts with a glycerol 3-phosphate through a CDP-diacylglycerol-glycerol-3-phosphate 3-phosphatidyltransferase resulting in the release of cytidine monophosphate and phosphatidylglycerophosphate (PGP). PGP reacts with phosphatidylglycerophosphatase GEP4 resulting in the release of phosphatidylglycerol (PG). PG reacts with a CDP-DG through a cardiolipin synthase resulting in the release of CL and cytidine monophosphate. Cardiolipin remodelling begins with the removal of an acyl chain to form 1-monolysocardiolipin (1-MLCL) via the lipase Cld1p. This is followed by the enzyme Taz1p transferring an acyl chain from a phospholipid (e.g. phosphatidylcholine) to reform cardiolipin.

Proteins
Glycerol-3-phosphate O-acyltransferase 2 (GPT2, P36148); Glycerol-3-phosphate O-acyltransferase 1 (SCT1, P32784); acyl-CoA:lyso-phospholipid acyltransferase (ALE1, Q08548); Probable 1-acyl-sn-glycerol-3-phosphate acyltransferase (SLC1, P33333); Lipase 4 (TGL4, P36165); Lysophosphatidic acid:oleoyl-CoA acyltransferase 1 (LOA1, Q06508); Lipase 5 (TGL5, Q12043); CDP-diacylglycerol--glycerol-3-phosphate 3-phosphatidyltransferase (PGS1, P25578); Phosphatidate cytidylyltransferase, mitochondrial (TAM41, P53230); Phosphatidylglycerophosphatase GEP4, mitochondrial (GEP4, P38812); Protein UPS1, mitochondrial (UPS1, Q05776); Mitochondrial distribution and morphology protein 34 (MDM34, P53083); Phosphatidate cytidylyltransferase (CDS1, P38221); Mitochondrial distribution and morphology protein 35 (MDM35, O60200); Maintenance of mitochondrial morphology protein 1 (MMM1, P41800); Mitochondrial distribution and morphology protein 10 (MDM10, P18409); Mitochondrial distribution and morphology protein 12 (MDM12, Q92328); Cardiolipin synthase (CMP-forming) (CRD1, Q07560); lipase Cldp1 (CENPK1137D_3078, N1P9W4); transacylase Taz1p (CENPK1137D_1833, N1NWI7)

Metabolites
(2E)-Hexadecenoyl-CoA; 1-MLCL(0:0/16:0/16:0/16:0); 1-palmitoylglycerol 3-phosphate; 2-MLCL(16:0/16:0/16:0/0:0); CDP-DG(16:1(11Z)/20:1(13Z)); CDP-DG(16:1(9Z)/20:1(11Z)); CL(16:1(11Z)/20:1(13Z)/16:1(9Z)/20:1(11Z)); Coenzyme A; Cytidine monophosphate; Cytidine triphosphate; Glycerol 3-phosphate; Glycerone phosphate; Hydrogen Ion; NADP; NADPH; PA(16:1(11Z)/20:1(13Z)); PG(16:1(11Z)/20:1(13Z)); PGP(16:1(11Z)/20:1(13Z)); Palmityl-CoA; Phosphate; Pyrophosphate; Water

Steps
1. Hydrogen Ion + Glycerone phosphate + NADPH => NADP + Glycerol 3-phosphate
2. (2E)-Hexadecenoyl-CoA + Glycerol 3-phosphate => Coenzyme A + 1-palmitoylglycerol 3-phosphate; catalyst: Glycerol-3-phosphate O-acyltransferase (GPT2, SCT1)
3. Palmityl-CoA + 1-palmitoylglycerol 3-phosphate => Coenzyme A + PA(16:1(11Z)/20:1(13Z)); catalyst: oleoyl-CoA: lysophosphatidate acyltransferase (LOA1, ALE1, TGL4, SLC1, TGL5)
4. Transport: PA(16:1(11Z)/20:1(13Z)) [Mitochondrial Outer Membrane] => PA(16:1(11Z)/20:1(13Z)) [Inner Membrane]; transporter: Ups1/Mdm35p heterodimer (UPS1, MDM35)
5. Transport: PA(16:1(11Z)/20:1(13Z)) [Endoplasmic Reticulum] => PA(16:1(11Z)/20:1(13Z)) [Mitochondrial Outer Membrane]; transporter: ERMES COMPLEX (MMM1, MDM12, MDM10, MDM34)
6. PA(16:1(11Z)/20:1(13Z)) + Cytidine triphosphate + Hydrogen Ion => CDP-DG(16:1(11Z)/20:1(13Z)) + Pyrophosphate; catalyst: Phosphatidate cytidylyltransferase (CDS1, TAM41); EC 2.7.7.41
7. CDP-DG(16:1(11Z)/20:1(13Z)) + Glycerol 3-phosphate => Cytidine monophosphate + Hydrogen Ion + PGP(16:1(11Z)/20:1(13Z)); catalyst: CDP-diacylglycerol--glycerol-3-phosphate 3-phosphatidyltransferase (PGS1); EC 2.7.8.5
8. Water + PGP(16:1(11Z)/20:1(13Z)) => PG(16:1(11Z)/20:1(13Z)) + Phosphate; catalyst: Phosphatidylglycerophosphatase GEP4, mitochondrial (GEP4); EC 3.1.3.27
9. PG(16:1(11Z)/20:1(13Z)) + CDP-DG(16:1(9Z)/20:1(11Z)) => Cytidine monophosphate + CL(16:1(11Z)/20:1(13Z)/16:1(9Z)/20:1(11Z)) + Hydrogen Ion; catalyst: Cardiolipin synthase (CMP-forming) (CRD1); EC 2.7.8.41
10. CL(16:1(11Z)/20:1(13Z)/16:1(9Z)/20:1(11Z)) => CL(16:1(11Z)/20:1(13Z)/16:1(9Z)/20:1(11Z)) (the change is not specified)
11. CL(16:1(11Z)/20:1(13Z)/16:1(9Z)/20:1(11Z)) => 1-MLCL(0:0/16:0/16:0/16:0); catalyst: lipase Cldp1 (CENPK1137D_3078)
12. 1-MLCL(0:0/16:0/16:0/16:0) => 2-MLCL(16:0/16:0/16:0/0:0)
13. 2-MLCL(16:0/16:0/16:0/0:0) => 2-MLCL(16:0/16:0/16:0/0:0) (the change is not specified)
14. 2-MLCL(16:0/16:0/16:0/0:0) => CL(16:1(11Z)/20:1(13Z)/16:1(9Z)/20:1(11Z)); catalyst: transacylase Taz1p (CENPK1137D_1833)

References
PMID 24184646